Butanoate metabolism in Prevotella sp. UBA2874 (metagenomic species pangenome msp_0738)
Subsystem of Gut microbiome atlas model msp_0738, a genome-scale metabolic model of Prevotella sp. UBA2874 (metagenomic species pangenome msp_0738). It holds 9 reactions.
The model file names no subsystems; reactions are grouped by the subsystem or pathway that their identifiers have in BiGG, VMH, KEGG or MetaCyc, so a group may be only a fragment of its pathway.

1. Butanoyl-CoA:orthophosphate butanoyltransferase (rxn00871), EC 2.3.1.19
   Phosphate + H+ + Butyryl-CoA <=> CoA + Butanoylphosphate  (cytosol)

2. 4-Hydroxybutanoate:NAD+ oxidoreductase (rxn01201), EC 1.1.1.61
   NADH + H+ + 4-Oxobutanoate => NAD + 4-Hydroxybutanoate  (cytosol)

3. acetyl-CoA: 4-hydroxybutanoate CoA transferase (rxn03641), EC 2.8.3.-
   Acetyl-CoA + 4-Hydroxybutanoate <=> Acetate + 4-Hydroxybutyryl-CoA  (cytosol)

4. 4-hydroxybutyryl-CoA dehydratase (rxn03642), EC 4.2.1.120
   4-Hydroxybutyryl-CoA <=> H2O + 3-Butenoyl-CoA  (cytosol)

5. Vinylacetyl-CoA delta3-delta2-isomerase (rxn02171), EC 5.3.3.3
   3-Butenoyl-CoA <=> Crotonyl-CoA  (cytosol)

6. (S,S)-Butane-2,3-diol:NAD+ oxidoreductase (rxn01686), EC 1.1.1.76
   NADH + H+ + ACTN => NAD + (S,S)-2,3-Butanediol  (cytosol)

7. rxn02527, EC 1.1.1.-
   NADH + H+ + Butanal => NAD + n-Butanol  (cytosol)

8. rxn02528, EC 1.1.1.-
   NADPH + H+ + Butanal <=> NADP + n-Butanol  (cytosol)

9. 3-Butyn-1-al:NAD+ oxidoreductase (rxn03468), EC 1.2.1.3
   H2O + NAD + 3-Butyn-1-al => NADH + 2 H+ + 3-Butynoate  (cytosol)